Lactobacillus acetotolerans strain UBA5231 (Tjmoutinho/Lactobacillus): One carbon pool by folate
Organism: Lactobacillus acetotolerans
7 reactions and 4 genes.
The model file names no subsystems; reactions are grouped by the subsystem or pathway that their identifiers have in BiGG, VMH, KEGG or MetaCyc, so a group may be only a fragment of its pathway.

- NADP + 5-10-Methylenetetrahydrofolate ⇌ NADPH + 5-10-Methenyltetrahydrofolate in the cytosol. 5,10-methylenetetrahydrofolate:NADP+ oxidoreductase (EC 1.5.1.5), encoded by 1600_._21_._peg_._1132 and 1600_._21_._peg_._1132.
- H2O + 5-10-Methenyltetrahydrofolate ⇌ H+ + 10-Formyltetrahydrofolate in the cytosol. 5,10-Methenyltetrahydrofolate 5-hydrolase(decyclizing) (EC 3.5.4.9), encoded by 1600_._21_._peg_._380 or (1600_._21_._peg_._1132 and 1600_._21_._peg_._1132).
- ATP + Formate + Tetrahydrofolate ⇌ ADP + Phosphate + 10-Formyltetrahydrofolate in the cytosol. Formate:tetrahydrofolate ligase (ADP-forming) (EC 6.3.4.3), encoded by 1600_._21_._peg_._380.
- L-Glutamate + 5-Formyltetrahydrofolate ⇌ H+ + Tetrahydrofolate + N-Formyl-L-glutamate in the cytosol. 5-Formyltetrahydrofolate:L-glutamate N-formiminotransferase (EC 2.1.2.5), encoded by 1600_._21_._peg_._23.
- ATP + 5-Formyltetrahydrofolate → ADP + Phosphate + 5-10-Methenyltetrahydrofolate in the cytosol. 5-Formyltetrahydrofolate cyclo-ligase (ADP-forming) (EC 6.3.3.2), encoded by 1600_._21_._peg_._1248.
- NADPH + H+ + 5-10-Methylenetetrahydrofolate → NADP + 5-Methyltetrahydrofolate in the cytosol. 5-methyltetrahydrofolate:NADP+ oxidoreductase (EC 1.5.1.20), no gene assigned.
- 2 NADPH + 2 H+ + Folate → 2 NADP + Tetrahydrofolate in the cytosol. 5,6,7,8-tetrahydrofolate:NADP+ oxidoreductase (EC 1.5.1.3), no gene assigned.